A KEGG organism pathway
Organism: Schizophyllum commune (Eukaryotes > Fungi > Basidiomycetes > Agaricomycetes) (part 3 of 3)
The steps and any description are KEGG's general ones. This genome's genes are matched to them by orthology.

[Further reactions]
- 2-Polyprenyl-6-methoxyphenol <=> 2-Polyprenyl-6-methoxy-1,4-benzoquinone. 2-Polyprenyl-6-methoxyphenol + Oxygen <=> 2-Polyprenyl-6-methoxy-1,4-benzoquinone + H2O (R08773, EC 1.14.13.-). Catalysed by 4-hydroxy-3-polyprenylbenzoate 5-hydroxylase / 2-methoxy-6-polyprenylphenol 4-hydroxylase: SCHCODRAFT_02618497.
- 2-Polyprenyl-6-methoxy-1,4-benzoquinone <=> 2-Polyprenyl-3-methyl-6-methoxy-1,4-benzoquinone. 2-Polyprenyl-6-methoxy-1,4-benzoquinone + S-Adenosyl-L-methionine <=> 2-Polyprenyl-3-methyl-6-methoxy-1,4-benzoquinone + S-Adenosyl-L-homocysteine (R08774). Catalysed by 2-methoxy-6-polyprenyl-1,4-benzoquinol methylase: SCHCODRAFT_02615479.
- 2-Polyprenyl-3-methyl-6-methoxy-1,4-benzoquinone <=> 2-Polyprenyl-3-methyl-5-hydroxy-6-methoxy-1,4-benzoquinone. 2-Polyprenyl-3-methyl-6-methoxy-1,4-benzoquinone + Reduced acceptor + Oxygen <=> 2-Polyprenyl-3-methyl-5-hydroxy-6-methoxy-1,4-benzoquinone + Acceptor + H2O (R08775, EC 1.14.13.-). Catalysed by 3-demethoxyubiquinol 3-hydroxylase: SCHCODRAFT_02614858.
- 2-Polyprenyl-3-methyl-5-hydroxy-6-methoxy-1,4-benzoquinone <=> Ubiquinone. 2-Polyprenyl-3-methyl-5-hydroxy-6-methoxy-1,4-benzoquinone + S-Adenosyl-L-methionine <=> Ubiquinone + S-Adenosyl-L-homocysteine (R08781, EC 2.1.1.64). Catalysed by polyprenyldihydroxybenzoate methyltransferase / 3-demethylubiquinol 3-O-methyltransferase: SCHCODRAFT_02495421.
- 2-Polyprenyl-3-methyl-6-methoxy-1,4-benzoquinone <=> 2-Polyprenyl-3-methyl-5-hydroxy-6-methoxy-1,4-benzoquinone. 2-Polyprenyl-3-methyl-6-methoxy-1,4-benzoquinone + NADH + Oxygen <=> 2-Polyprenyl-3-methyl-5-hydroxy-6-methoxy-1,4-benzoquinone + NAD+ + H2O (R13408, EC 1.14.13.253). Catalysed by 3-demethoxyubiquinone 3-hydroxylase (NADH): SCHCODRAFT_02614858.
- D-Fructose 6-phosphate <=> D-Fructose 1,6-bisphosphate. ATP + D-Fructose 6-phosphate <=> ADP + D-Fructose 1,6-bisphosphate (R00756, EC 2.7.1.11). Catalysed by 6-phosphofructokinase 1: SCHCODRAFT_02625516 (SCHCO_02625516).
- D-Fructose 1,6-bisphosphate <=> Glycerone phosphate + D-Glyceraldehyde 3-phosphate (R01068, EC 4.1.2.13). Catalysed by fructose-bisphosphate aldolase, class II: SCHCODRAFT_02615209 (SCHCO_02615209), SCHCODRAFT_02629535 (SCHCO_02629535).
- D-Glyceraldehyde 3-phosphate <=> Glycerone phosphate (R01015, EC 5.3.1.1). Catalysed by triosephosphate isomerase (TIM): SCHCODRAFT_02642095 (SCHCO_02642095).
- D-Glyceraldehyde 3-phosphate <=> 3-Phospho-D-glyceroyl phosphate. D-Glyceraldehyde 3-phosphate + Orthophosphate + NAD+ <=> 3-Phospho-D-glyceroyl phosphate + NADH + H+ (R01061, EC 1.2.1.12). Catalysed by glyceraldehyde 3-phosphate dehydrogenase (phosphorylating): SCHCODRAFT_02638699 (SCHCO_02638699).
- D-Glyceraldehyde 3-phosphate + D-Fructose 6-phosphate <=> D-Erythrose 4-phosphate + D-Xylulose 5-phosphate. D-Fructose 6-phosphate + D-Glyceraldehyde 3-phosphate <=> D-Erythrose 4-phosphate + D-Xylulose 5-phosphate (R01067, EC 2.2.1.1). Catalysed by transketolase: SCHCODRAFT_02606611 (SCHCO_02606611).
- D-Glyceraldehyde 3-phosphate + Sedoheptulose 7-phosphate <=> D-Xylulose 5-phosphate + D-Ribose 5-phosphate. Sedoheptulose 7-phosphate + D-Glyceraldehyde 3-phosphate <=> D-Ribose 5-phosphate + D-Xylulose 5-phosphate (R01641, EC 2.2.1.1). Catalysed by transketolase: SCHCODRAFT_02606611.
- D-Ribose 5-phosphate <=> 5-Phospho-alpha-D-ribose 1-diphosphate. ATP + D-Ribose 5-phosphate <=> AMP + 5-Phospho-alpha-D-ribose 1-diphosphate (R01049, EC 2.7.6.1). Catalysed by ribose-phosphate pyrophosphokinase: SCHCODRAFT_02611581 (SCHCO_02611581), SCHCODRAFT_02674141 (SCHCO_02674141).
- D-Ribose 5-phosphate <=> D-Ribulose 5-phosphate (R01056, EC 5.3.1.6). Catalysed by ribose 5-phosphate isomerase A: SCHCODRAFT_02643944 (SCHCO_02643944); ribose 5-phosphate isomerase B: SCHCODRAFT_02629529 (SCHCO_02629529).
- D-Glyceraldehyde 3-phosphate + Sedoheptulose 7-phosphate <=> D-Erythrose 4-phosphate + D-Fructose 6-phosphate. Sedoheptulose 7-phosphate + D-Glyceraldehyde 3-phosphate <=> D-Erythrose 4-phosphate + D-Fructose 6-phosphate (R08575, EC 2.2.1.2). Catalysed by transaldolase: SCHCODRAFT_02616696 (SCHCO_02616696), SCHCODRAFT_02636637 (SCHCO_02636637), SCHCODRAFT_02645945 (SCHCO_02645945).
- D-Fructose 6-phosphate <=> D-Fructose 1,6-bisphosphate. D-Fructose 1,6-bisphosphate + H2O <=> D-Fructose 6-phosphate + Orthophosphate (R00762, EC 3.1.3.11). Catalysed by fructose-1,6-bisphosphatase I: SCHCODRAFT_02607718 (SCHCO_02607718).
- L-2-Aminoadipate <=> 2-Oxoadipate. L-2-Aminoadipate + 2-Oxoglutarate <=> 2-Oxoadipate + L-Glutamate (R01939, EC 2.6.1.39). Catalysed by aromatic amino acid aminotransferase I / 2-aminoadipate transaminase: SCHCODRAFT_02482695, SCHCODRAFT_02623001, SCHCODRAFT_02626718, SCHCODRAFT_02681983.
- 2-Oxoadipate <=> Glutaryl-CoA. 2-Oxoadipate + CoA + NAD+ <=> Glutaryl-CoA + CO2 + NADH + H+ (R01933, EC 1.2.1.-). Catalysed by dihydrolipoyl dehydrogenase: SCHCODRAFT_02643648; 2-oxoglutarate dehydrogenase E2 component (dihydrolipoamide succinyltransferase): SCHCODRAFT_02606733; 2-oxoadipate dehydrogenase E1 component: SCHCODRAFT_02639805 (SCHCO_02639805).
- Glutaryl-CoA <=> Crotonoyl-CoA. Glutaryl-CoA + Electron-transferring flavoprotein <=> Crotonoyl-CoA + Reduced electron-transferring flavoprotein + CO2 (R02488, EC 1.3.8.6). Catalysed by glutaryl-CoA dehydrogenase: SCHCODRAFT_02509262 (SCHCO_02509262).
- L-2-Aminoadipate <=> L-2-Aminoadipate adenylate. L-2-Aminoadipate + ATP <=> L-2-Aminoadipate adenylate + Diphosphate (R03098, EC 1.2.1.95). Catalysed by L-2-aminoadipate reductase: SCHCODRAFT_02637370 (SCHCO_02637370).
- L-2-Aminoadipate adenylate <=> alpha-Aminoadipoyl-S-acyl enzyme. L-2-Aminoadipate adenylate + Holo-Lys2 <=> alpha-Aminoadipoyl-S-acyl enzyme + AMP (R04863, EC 1.2.1.95). Catalysed by L-2-aminoadipate reductase: SCHCODRAFT_02637370.
- alpha-Aminoadipoyl-S-acyl enzyme <=> L-2-Aminoadipate 6-semialdehyde. alpha-Aminoadipoyl-S-acyl enzyme + NADPH + H+ <=> L-2-Aminoadipate 6-semialdehyde + Holo-Lys2 + NADP+ (R04390, EC 1.2.1.95). Catalysed by L-2-aminoadipate reductase: SCHCODRAFT_02637370.
- L-2-Aminoadipate 6-semialdehyde <=> N6-(L-1,3-Dicarboxypropyl)-L-lysine. N6-(L-1,3-Dicarboxypropyl)-L-lysine + NAD+ + H2O <=> L-Glutamate + L-2-Aminoadipate 6-semialdehyde + NADH + H+ (R02313, EC 1.5.1.9). Catalysed by alpha-aminoadipic semialdehyde synthase: SCHCODRAFT_02629850 (SCHCO_02629850).
- N6-(L-1,3-Dicarboxypropyl)-L-lysine <=> L-Lysine. N6-(L-1,3-Dicarboxypropyl)-L-lysine + NAD+ + H2O <=> L-Lysine + 2-Oxoglutarate + NADH + H+ (R00715, EC 1.5.1.7). Catalysed by saccharopine dehydrogenase (NAD+, L-lysine forming): SCHCODRAFT_02612998 (SCHCO_02612998).
- N6-(L-1,3-Dicarboxypropyl)-L-lysine <=> L-Lysine. N6-(L-1,3-Dicarboxypropyl)-L-lysine + NADP+ + H2O <=> L-Lysine + 2-Oxoglutarate + NADPH + H+ (R00716, EC 1.5.1.8). Catalysed by alpha-aminoadipic semialdehyde synthase: SCHCODRAFT_02629850.
- L-2-Aminoadipate 6-semialdehyde <=> N6-(L-1,3-Dicarboxypropyl)-L-lysine. N6-(L-1,3-Dicarboxypropyl)-L-lysine + NADP+ + H2O <=> L-Glutamate + L-2-Aminoadipate 6-semialdehyde + NADPH + H+ (R02315, EC 1.5.1.10). Catalysed by spermidine synthase / saccharopine dehydrogenase (NADP+, L-glutamate-forming): SCHCODRAFT_02542524, SCHCODRAFT_02628453.
- L-2-Aminoadipate <=> L-2-Aminoadipate 6-semialdehyde. L-2-Aminoadipate 6-semialdehyde + NAD+ + H2O <=> L-2-Aminoadipate + NADH + H+ (R03102, EC 1.2.1.31). Catalysed by aldehyde dehydrogenase family 7 member A1: SCHCODRAFT_02629080.
- L-2-Aminoadipate <=> L-2-Aminoadipate 6-semialdehyde. L-2-Aminoadipate 6-semialdehyde + NADP+ + H2O <=> L-2-Aminoadipate + NADPH + H+ (R03103, EC 1.2.1.31). Catalysed by aldehyde dehydrogenase family 7 member A1: SCHCODRAFT_02629080.
- Cephalosporin C <=> (7R)-7-(5-Carboxy-5-oxopentanoyl)aminocephalosporinate. Cephalosporin C + H2O + Oxygen <=> (7R)-7-(5-Carboxy-5-oxopentanoyl)aminocephalosporinate + Ammonia + Hydrogen peroxide (R07400, EC 1.4.3.3). Catalysed by D-amino-acid oxidase: SCHCODRAFT_01171504 (SCHCO_01171504), SCHCODRAFT_02611538 (SCHCO_02611538), SCHCODRAFT_02624620 (SCHCO_02624620), SCHCODRAFT_02633490 (SCHCO_02633490), SCHCODRAFT_02637823 (SCHCO_02637823).
- S-Adenosyl-L-methionine <=> S-Adenosylmethioninamine. S-Adenosyl-L-methionine + H+ <=> S-Adenosylmethioninamine + CO2 (R00178, EC 4.1.1.50). Catalysed by S-adenosylmethionine decarboxylase: SCHCODRAFT_02750544 (SCHCO_02750544).
- L-Arginine <=> Urea + L-Ornithine. L-Arginine + H2O <=> L-Ornithine + Urea (R00551, EC 3.5.3.1). Catalysed by arginase: SCHCODRAFT_02608151 (SCHCO_02608151).
- Prephenate <=> 3-(4-Hydroxyphenyl)pyruvate. Prephenate + NADP+ <=> 3-(4-Hydroxyphenyl)pyruvate + CO2 + NADPH + H+ (R01730, EC 1.3.1.13). Catalysed by prephenate dehydrogenase (NADP+): SCHCODRAFT_02631237 (SCHCO_02631237).
- Isocitrate <=> 2-Oxoglutarate. Isocitrate + NAD+ <=> 2-Oxoglutarate + CO2 + NADH + H+ (R00709, EC 1.1.1.41). Catalysed by isocitrate dehydrogenase (NAD+): SCHCODRAFT_02254325 (SCHCO_02254325), SCHCODRAFT_02609880 (SCHCO_02609880).
- Isocitrate <=> Oxalosuccinate. Isocitrate + NADP+ <=> Oxalosuccinate + NADPH + H+ (R01899, EC 1.1.1.42). Catalysed by isocitrate dehydrogenase: SCHCODRAFT_02637221 (SCHCO_02637221).
- Oxalosuccinate <=> 2-Oxoglutarate. Oxalosuccinate <=> 2-Oxoglutarate + CO2 (R00268, EC 1.1.1.42). Catalysed by isocitrate dehydrogenase: SCHCODRAFT_02637221.
- (S)-Malate <=> Fumarate. (S)-Malate <=> Fumarate + H2O (R01082, EC 4.2.1.2). Catalysed by fumarate hydratase, class II: SCHCODRAFT_02609809 (SCHCO_02609809).
- D-Glucose 1-phosphate <=> alpha-D-Glucose 6-phosphate (R00959, EC 5.4.2.2). Catalysed by phosphoglucomutase: SCHCODRAFT_076183 (SCHCO_076183).
- alpha-D-Glucose 6-phosphate <=> beta-D-Glucose 6-phosphate (R02739, EC 5.1.3.15, 5.3.1.9). Catalysed by glucose-6-phosphate 1-epimerase: SCHCODRAFT_02611646 (SCHCO_02611646); glucose-6-phosphate isomerase: SCHCODRAFT_02512665 (SCHCO_02512665).
- beta-D-Glucose 6-phosphate <=> D-Glucono-1,5-lactone 6-phosphate. beta-D-Glucose 6-phosphate + NADP+ <=> D-Glucono-1,5-lactone 6-phosphate + NADPH + H+ (R02736, EC 1.1.1.363, 1.1.1.49). Catalysed by glucose-6-phosphate 1-dehydrogenase: SCHCODRAFT_02248442 (SCHCO_02248442), SCHCODRAFT_02621283 (SCHCO_02621283).
- D-Glucono-1,5-lactone 6-phosphate <=> 6-Phospho-D-gluconate. D-Glucono-1,5-lactone 6-phosphate + H2O <=> 6-Phospho-D-gluconate (R02035, EC 3.1.1.31). Catalysed by 6-phosphogluconolactonase: SCHCODRAFT_02612866 (SCHCO_02612866).
- 6-Phospho-D-gluconate <=> D-Ribulose 5-phosphate. 6-Phospho-D-gluconate + NADP+ <=> D-Ribulose 5-phosphate + CO2 + NADPH + H+ (R01528, EC 1.1.1.44). Catalysed by 6-phosphogluconate dehydrogenase: SCHCODRAFT_02481197 (SCHCO_02481197), SCHCODRAFT_02612965 (SCHCO_02612965).
- 6-Phospho-D-gluconate <=> D-Ribulose 5-phosphate. 6-Phospho-D-gluconate + NAD+ <=> D-Ribulose 5-phosphate + CO2 + NADH + H+ (R10221, EC 1.1.1.343). Catalysed by 6-phosphogluconate dehydrogenase: SCHCODRAFT_02481197, SCHCODRAFT_02612965.
- beta-D-Glucose 6-phosphate <=> D-Glucono-1,5-lactone 6-phosphate. beta-D-Glucose 6-phosphate + NAD+ <=> D-Glucono-1,5-lactone 6-phosphate + NADH + H+ (R10907, EC 1.1.1.363). Catalysed by glucose-6-phosphate 1-dehydrogenase: SCHCODRAFT_02248442, SCHCODRAFT_02621283.
- alpha-D-Glucose 6-phosphate <=> beta-D-Fructose 6-phosphate (R02740, EC 5.3.1.9). Catalysed by glucose-6-phosphate isomerase: SCHCODRAFT_02512665.
- alpha-D-Glucose 6-phosphate <=> D-Fructose 6-phosphate (R13199, EC 5.3.1.9). Catalysed by glucose-6-phosphate isomerase: SCHCODRAFT_02512665.
- D-Glucose 1-phosphate <=> D-Glucose 6-phosphate (R08639, EC 5.4.2.2). Catalysed by phosphoglucomutase: SCHCODRAFT_076183.
- D-Glucose 6-phosphate <=> D-Glucose. ATP + D-Glucose <=> ADP + D-Glucose 6-phosphate (R00299, EC 2.7.1.1). Catalysed by hexokinase: SCHCODRAFT_02616310 (SCHCO_02616310), SCHCODRAFT_02624360 (SCHCO_02624360).
- D-Glucono-1,5-lactone <=> D-Gluconic acid. D-Glucono-1,5-lactone + H2O <=> D-Gluconic acid (R01519, EC 3.1.1.17). Catalysed by gluconolactonase: SCHCODRAFT_01184549 (SCHCO_01184549), SCHCODRAFT_02643870 (SCHCO_02643870), SCHCODRAFT_02716252 (SCHCO_02716252).
- D-Gluconic acid <=> 6-Phospho-D-gluconate. ATP + D-Gluconic acid <=> ADP + 6-Phospho-D-gluconate (R01737, EC 2.7.1.12). Catalysed by gluconokinase: SCHCODRAFT_02508427 (SCHCO_02508427).
- D-Glucose 6-phosphate <=> D-Fructose 6-phosphate (R00771, EC 5.3.1.9). Catalysed by glucose-6-phosphate isomerase: SCHCODRAFT_02512665.
- D-Glucose 6-phosphate <=> 1D-myo-Inositol 3-phosphate (R07324, EC 5.5.1.4). Catalysed by myo-inositol-1-phosphate synthase: SCHCODRAFT_02630765 (SCHCO_02630765).
- 1D-myo-Inositol 3-phosphate <=> myo-Inositol. 1D-myo-Inositol 3-phosphate + H2O <=> myo-Inositol + Orthophosphate (R01187, EC 3.1.3.25). Catalysed by myo-inositol-1(or 4)-monophosphatase: SCHCODRAFT_02697390 (SCHCO_02697390).
- Starch <=> D-Glucose 1-phosphate. Starch + Orthophosphate <=> Amylose + D-Glucose 1-phosphate (R02111, EC 2.4.1.1). Catalysed by glycogen phosphorylase: SCHCODRAFT_02068434 (SCHCO_02068434); glycogen debranching enzyme: SCHCODRAFT_02598145 (SCHCO_02598145).
- Starch <=> Maltose + Dextrin. Starch <=> Dextrin + Maltose (R02112, EC 3.2.1.1). Catalysed by alpha-amylase: SCHCODRAFT_02509139 (SCHCO_02509139), SCHCODRAFT_02514546 (SCHCO_02514546), SCHCODRAFT_02607034 (SCHCO_02607034), SCHCODRAFT_02689018 (SCHCO_02689018), SCHCODRAFT_02749442 (SCHCO_02749442), SCHCODRAFT_085278 (SCHCO_085278).
- Maltodextrin <=> Maltose. Maltodextrin + H2O <=> Maltose (R11262, EC 3.2.1.1). Catalysed by alpha-amylase: SCHCODRAFT_02509139, SCHCODRAFT_02514546, SCHCODRAFT_02607034, SCHCODRAFT_02689018, SCHCODRAFT_02749442, SCHCODRAFT_085278.
- alpha,alpha-Trehalose <=> D-Glucose. alpha,alpha-Trehalose + H2O <=> 2 D-Glucose (R00010, EC 3.2.1.28). Catalysed by alpha,alpha-trehalase: SCHCODRAFT_02614269 (SCHCO_02614269), SCHCODRAFT_02642810 (SCHCO_02642810).
- L-Homoserine <=> O-Succinyl-L-homoserine. Succinyl-CoA + L-Homoserine <=> CoA + O-Succinyl-L-homoserine (R01777, EC 2.3.1.46). Catalysed by homoserine O-acetyltransferase/O-succinyltransferase: SCHCODRAFT_02622222 (SCHCO_02622222).
- O-Succinyl-L-homoserine <=> Succinate + L-Cystathionine. O-Succinyl-L-homoserine + L-Cysteine <=> L-Cystathionine + Succinate (R03260, EC 2.5.1.48). Catalysed by cystathionine gamma-synthase: SCHCODRAFT_02590818 (SCHCO_02590818), SCHCODRAFT_02622795 (SCHCO_02622795).
- Succinate <=> Succinyl-CoA. GTP + Succinate + CoA <=> GDP + Orthophosphate + Succinyl-CoA (R00432, EC 6.2.1.4). Catalysed by succinyl-CoA synthetase alpha subunit: SCHCODRAFT_02612130 (SCHCO_02612130); succinyl-CoA synthetase beta subunit: SCHCODRAFT_02612608 (SCHCO_02612608).
- Succinate <=> Succinyl-CoA. ITP + Succinate + CoA <=> IDP + Orthophosphate + Succinyl-CoA (R00727, EC 6.2.1.4). Catalysed by succinyl-CoA synthetase alpha subunit: SCHCODRAFT_02612130; succinyl-CoA synthetase beta subunit: SCHCODRAFT_02612608.
- Succinate <=> Fumarate. Quinone + Succinate <=> Hydroquinone + Fumarate (R02164, EC 1.3.5.1). Catalysed by succinate dehydrogenase (ubiquinone) flavoprotein subunit: SCHCODRAFT_02605941 (SCHCO_02605941); succinate dehydrogenase (ubiquinone) iron-sulfur subunit: SCHCODRAFT_02616106 (SCHCO_02616106); succinate dehydrogenase (ubiquinone) cytochrome b560 subunit: SCHCODRAFT_02643337 (SCHCO_02643337); succinate dehydrogenase (ubiquinone) membrane anchor subunit: SCHCODRAFT_02611771 (SCHCO_02611771).
- L-Threonine <=> Glycine. L-Threonine <=> Glycine + Acetaldehyde (R00751, EC 4.1.2.48). Catalysed by threonine aldolase: SCHCODRAFT_02487443 (SCHCO_02487443).
- L-Threonine <=> 2-Oxobutanoate. L-Threonine <=> 2-Oxobutanoate + Ammonia (R00996, EC 4.3.1.19). Catalysed by threonine dehydratase: SCHCODRAFT_01325481; L-serine/L-threonine ammonia-lyase: SCHCODRAFT_02606680.
- Fe-coproporphyrin III <=> Coproporphyrin III. Fe-coproporphyrin III + 2 H+ <=> Coproporphyrin III + Fe2+ (R11329, EC 4.99.1.9). Catalysed by protoporphyrin/coproporphyrin ferrochelatase: SCHCODRAFT_02634259.
- Aminofructose 6-phosphate <=> Iminoerythrose 4-phosphate. Aminofructose 6-phosphate + D-Ribose 5-phosphate <=> Iminoerythrose 4-phosphate + Sedoheptulose 7-phosphate (R06590, EC 2.2.1.1). Catalysed by transketolase: SCHCODRAFT_02606611.
- Cadaverine <=> 5-Aminopentanal. Cadaverine + H2O + Oxygen <=> 5-Aminopentanal + Ammonia + Hydrogen peroxide (R06740, EC 1.4.3.21). Catalysed by primary-amine oxidase: SCHCODRAFT_01143627, SCHCODRAFT_02621004.
- AMP <=> ADP. ATP + AMP <=> 2 ADP (R00127, EC 2.7.4.3). Catalysed by adenylate kinase: SCHCODRAFT_02604428 (SCHCO_02604428); adenylate kinase: SCHCODRAFT_02609870 (SCHCO_02609870).
- AMP <=> IMP. AMP + H2O <=> IMP + Ammonia (R00181, EC 3.5.4.6). Catalysed by AMP deaminase: SCHCODRAFT_02616532 (SCHCO_02616532).
- IMP <=> 1-(5'-Phosphoribosyl)-5-formamido-4-imidazolecarboxamide. IMP + H2O <=> 1-(5'-Phosphoribosyl)-5-formamido-4-imidazolecarboxamide (R01127, EC 3.5.4.10). Catalysed by phosphoribosylaminoimidazolecarboxamide formyltransferase / IMP cyclohydrolase: SCHCODRAFT_02665579 (SCHCO_02665579).
- IMP <=> Xanthosine 5'-phosphate. IMP + NAD+ + H2O <=> Xanthosine 5'-phosphate + NADH + H+ (R01130, EC 1.1.1.205). Catalysed by IMP dehydrogenase: SCHCODRAFT_02638776 (SCHCO_02638776).
- Xanthosine 5'-phosphate <=> Xanthosine. Xanthosine 5'-phosphate + H2O <=> Xanthosine + Orthophosphate (R02719, EC 3.1.3.5). Catalysed by 5'-nucleotidase: SCHCODRAFT_02029557 (SCHCO_02029557).
- AMP <=> ADP. Nucleoside triphosphate + AMP <=> NDP + ADP (R00333, EC 2.7.4.10). Catalysed by nucleoside-triphosphate--adenylate kinase: SCHCODRAFT_02604894 (SCHCO_02604894).
- L-Asparagine <=> L-Aspartate. L-Asparagine + H2O <=> L-Aspartate + Ammonia (R00485, EC 3.5.1.1). Catalysed by L-asparaginase / beta-aspartyl-peptidase: SCHCODRAFT_02566323 (SCHCO_02566323).
- Sulfate <=> Adenylyl sulfate. ATP + Sulfate <=> Diphosphate + Adenylyl sulfate (R00529, EC 2.7.7.4). Catalysed by sulfate adenylyltransferase: SCHCODRAFT_02632420 (SCHCO_02632420).
- L-Asparagine <=> L-Aspartate. ATP + L-Aspartate + L-Glutamine + H2O <=> AMP + Diphosphate + L-Asparagine + L-Glutamate (R00578, EC 6.3.5.4). Catalysed by asparagine synthase (glutamine-hydrolysing): SCHCODRAFT_02605973 (SCHCO_02605973).
- N-Acetylornithine <=> L-Ornithine. N-Acetylornithine + H2O <=> Acetate + L-Ornithine (R00669, EC 3.5.1.16). Catalysed by acetylornithine deacetylase: SCHCODRAFT_02522616 (SCHCO_02522616).
- Ethanol <=> Acetaldehyde. Ethanol + NAD+ <=> Acetaldehyde + NADH + H+ (R00754, EC 1.1.1.1). Catalysed by S-(hydroxymethyl)glutathione dehydrogenase / alcohol dehydrogenase: SCHCODRAFT_02624073 (SCHCO_02624073); alcohol dehydrogenase, propanol-preferring: SCHCODRAFT_02628054 (SCHCO_02628054), SCHCODRAFT_02636349 (SCHCO_02636349), SCHCODRAFT_02642124 (SCHCO_02642124).
- 5-Phosphoribosylamine <=> 5-Phospho-alpha-D-ribose 1-diphosphate. 5-Phosphoribosylamine + Diphosphate + L-Glutamate <=> L-Glutamine + 5-Phospho-alpha-D-ribose 1-diphosphate + H2O (R01072, EC 2.4.2.14). Catalysed by amidophosphoribosyltransferase: SCHCODRAFT_02682546 (SCHCO_02682546).
- L-Leucine <=> 4-Methyl-2-oxopentanoate. L-Leucine + 2-Oxoglutarate <=> 4-Methyl-2-oxopentanoate + L-Glutamate (R01090, EC 2.6.1.42). Catalysed by branched-chain amino acid aminotransferase: SCHCODRAFT_02612826, SCHCODRAFT_02636283, SCHCODRAFT_02673722, SCHCODRAFT_02673723.
- Butanoyl-CoA <=> Crotonoyl-CoA. Butanoyl-CoA + FAD <=> FADH2 + Crotonoyl-CoA (R01175, EC 1.3.3.6, 1.3.8.7). Catalysed by acyl-CoA oxidase: SCHCODRAFT_02639639; acyl-CoA dehydrogenase: SCHCODRAFT_02623930 (SCHCO_02623930); short-chain 2-methylacyl-CoA dehydrogenase: SCHCODRAFT_02645843 (SCHCO_02645843).
- alpha-D-Glucose <=> beta-D-Glucose (R01602, EC 5.1.3.3). Catalysed by aldose 1-epimerase: SCHCODRAFT_02598960 (SCHCO_02598960), SCHCODRAFT_02636215 (SCHCO_02636215).
- beta-D-Glucose <=> beta-D-Glucose 6-phosphate. ATP + beta-D-Glucose <=> ADP + beta-D-Glucose 6-phosphate (R01600, EC 2.7.1.1). Catalysed by hexokinase: SCHCODRAFT_02616310, SCHCODRAFT_02624360.
- Apo-[acyl-carrier protein] <=> Acyl-carrier protein. CoA + Apo-[acyl-carrier protein] <=> Adenosine 3',5'-bisphosphate + Acyl-carrier protein (R01625, EC 2.7.8.7). Catalysed by holo-[acyl-carrier protein] synthase: SCHCODRAFT_01093854 (SCHCO_01093854).
- alpha-D-Glucose <=> alpha-D-Glucose 6-phosphate. ATP + alpha-D-Glucose <=> ADP + alpha-D-Glucose 6-phosphate (R01786, EC 2.7.1.1). Catalysed by hexokinase: SCHCODRAFT_02616310, SCHCODRAFT_02624360.
- Homoisocitrate <=> 2-Oxoadipate. Homoisocitrate + NAD+ <=> 2-Oxoadipate + CO2 + NADH + H+ (R01934, EC 1.1.1.87). Catalysed by homoisocitrate dehydrogenase: SCHCODRAFT_02623734 (SCHCO_02623734).
- 2-Hexaprenyl-3-methyl-5-hydroxy-6-methoxy-1,4-benzoquinone <=> Ubiquinone-6. 2-Hexaprenyl-3-methyl-5-hydroxy-6-methoxy-1,4-benzoquinone + S-Adenosyl-L-methionine <=> Ubiquinone-6 + S-Adenosyl-L-homocysteine (R02175, EC 2.1.1.64). Catalysed by polyprenyldihydroxybenzoate methyltransferase / 3-demethylubiquinol 3-O-methyltransferase: SCHCODRAFT_02495421.
- N-Acetylornithine <=> N-Acetyl-L-glutamate 5-semialdehyde. N-Acetylornithine + 2-Oxoglutarate <=> N-Acetyl-L-glutamate 5-semialdehyde + L-Glutamate (R02283, EC 2.6.1.11). Catalysed by acetylornithine aminotransferase: SCHCODRAFT_02623952 (SCHCO_02623952).
- Prunasin <=> Mandelonitrile. Prunasin + H2O <=> Mandelonitrile + D-Glucose (R02558, EC 3.2.1.21). Catalysed by beta-glucosidase: SCHCODRAFT_057050; beta-glucosidase: SCHCODRAFT_013228, SCHCODRAFT_02538080, SCHCODRAFT_02606766, SCHCODRAFT_02623407, SCHCODRAFT_02627157, SCHCODRAFT_02632701.
- Prunasin <=> Amygdalin. Prunasin + D-Glucose <=> Amygdalin + H2O (R02985, EC 3.2.1.21). Catalysed by beta-glucosidase: SCHCODRAFT_057050; beta-glucosidase: SCHCODRAFT_013228, SCHCODRAFT_02538080, SCHCODRAFT_02606766, SCHCODRAFT_02623407, SCHCODRAFT_02627157, SCHCODRAFT_02632701.
- (S)-3-Hydroxybutanoyl-CoA <=> Crotonoyl-CoA. (S)-3-Hydroxybutanoyl-CoA <=> Crotonoyl-CoA + H2O (R03026, EC 4.2.1.17). Catalysed by enoyl-CoA hydratase: SCHCODRAFT_02509648 (SCHCO_02509648).
- (S)-2-Methylbutanoyl-CoA <=> 2-Methylbut-2-enoyl-CoA. (S)-2-Methylbutanoyl-CoA + Acceptor <=> 2-Methylbut-2-enoyl-CoA + Reduced acceptor (R03172, EC 1.3.8.5, 1.3.8.7). Catalysed by acyl-CoA dehydrogenase: SCHCODRAFT_02623930; short-chain 2-methylacyl-CoA dehydrogenase: SCHCODRAFT_02645843.
- Links (S)-2-Methylbutanoyl-CoA and CoA. (S)-2-Methylbutanoyl-CoA + Enzyme N6-(dihydrolipoyl)lysine <=> CoA + [Dihydrolipoyllysine-residue (2-methylpropanoyl)transferase] S-(2-methylbutanoyl)dihydrolipoyllysine (R03174, EC 2.3.1.168). Catalysed by 2-oxoisovalerate dehydrogenase E2 component (dihydrolipoyl transacylase): SCHCODRAFT_02609150 (SCHCO_02609150).
- 5-Phosphoribosylamine <=> 5'-Phosphoribosylglycinamide. ATP + 5-Phosphoribosylamine + Glycine <=> ADP + Orthophosphate + 5'-Phosphoribosylglycinamide (R04144, EC 6.3.4.13). Catalysed by phosphoribosylamine--glycine ligase / phosphoribosylformylglycinamidine cyclo-ligase: SCHCODRAFT_02610442 (SCHCO_02610442).
- 5'-Phosphoribosylglycinamide <=> 5'-Phosphoribosyl-N-formylglycinamide. 10-Formyltetrahydrofolate + 5'-Phosphoribosylglycinamide <=> Tetrahydrofolate + 5'-Phosphoribosyl-N-formylglycinamide (R04325, EC 2.1.2.2). Catalysed by phosphoribosylglycinamide formyltransferase: SCHCODRAFT_02493363 (SCHCO_02493363).
- 5'-Phosphoribosyl-N-formylglycinamide <=> 2-(Formamido)-N1-(5'-phosphoribosyl)acetamidine. ATP + 5'-Phosphoribosyl-N-formylglycinamide + L-Glutamine + H2O <=> ADP + Orthophosphate + 2-(Formamido)-N1-(5'-phosphoribosyl)acetamidine + L-Glutamate (R04463, EC 6.3.5.3). Catalysed by phosphoribosylformylglycinamidine synthase: SCHCODRAFT_02633208 (SCHCO_02633208).
- 2-(Formamido)-N1-(5'-phosphoribosyl)acetamidine <=> Aminoimidazole ribotide. ATP + 2-(Formamido)-N1-(5'-phosphoribosyl)acetamidine <=> ADP + Orthophosphate + Aminoimidazole ribotide (R04208, EC 6.3.3.1). Catalysed by phosphoribosylamine--glycine ligase / phosphoribosylformylglycinamidine cyclo-ligase: SCHCODRAFT_02610442.
- 1-(5-Phospho-D-ribosyl)-5-amino-4-imidazolecarboxylate <=> Aminoimidazole ribotide. 1-(5-Phospho-D-ribosyl)-5-amino-4-imidazolecarboxylate <=> Aminoimidazole ribotide + CO2 (R04209, EC 4.1.1.21). Catalysed by phosphoribosylaminoimidazole carboxylase: SCHCODRAFT_02496475 (SCHCO_02496475).
- 1-(5-Phospho-D-ribosyl)-5-amino-4-imidazolecarboxylate <=> 1-(5'-Phosphoribosyl)-5-amino-4-(N-succinocarboxamide)-imidazole. ATP + 1-(5-Phospho-D-ribosyl)-5-amino-4-imidazolecarboxylate + L-Aspartate <=> ADP + Orthophosphate + 1-(5'-Phosphoribosyl)-5-amino-4-(N-succinocarboxamide)-imidazole (R04591, EC 6.3.2.6). Catalysed by phosphoribosylaminoimidazole-succinocarboxamide synthase: SCHCODRAFT_02618819 (SCHCO_02618819).
- 1-(5'-Phosphoribosyl)-5-amino-4-(N-succinocarboxamide)-imidazole <=> 1-(5'-Phosphoribosyl)-5-amino-4-imidazolecarboxamide. 1-(5'-Phosphoribosyl)-5-amino-4-(N-succinocarboxamide)-imidazole <=> Fumarate + 1-(5'-Phosphoribosyl)-5-amino-4-imidazolecarboxamide (R04559, EC 4.3.2.2). Catalysed by adenylosuccinate lyase: SCHCODRAFT_02752257 (SCHCO_02752257).
- 1-(5'-Phosphoribosyl)-5-amino-4-imidazolecarboxamide <=> 1-(5'-Phosphoribosyl)-5-formamido-4-imidazolecarboxamide. 10-Formyltetrahydrofolate + 1-(5'-Phosphoribosyl)-5-amino-4-imidazolecarboxamide <=> Tetrahydrofolate + 1-(5'-Phosphoribosyl)-5-formamido-4-imidazolecarboxamide (R04560, EC 2.1.2.3). Catalysed by phosphoribosylaminoimidazolecarboxamide formyltransferase / IMP cyclohydrolase: SCHCODRAFT_02665579.
- (2S,3S)-3-Hydroxy-2-methylbutanoyl-CoA <=> 2-Methylbut-2-enoyl-CoA. (2S,3S)-3-Hydroxy-2-methylbutanoyl-CoA <=> 2-Methylbut-2-enoyl-CoA + H2O (R04204, EC 4.2.1.17). Catalysed by enoyl-CoA hydratase: SCHCODRAFT_02509648.
- Homoisocitrate <=> (Z)-But-1-ene-1,2,4-tricarboxylate. Homoisocitrate <=> (Z)-But-1-ene-1,2,4-tricarboxylate + H2O (R04371, EC 4.2.1.36). Catalysed by homoaconitate hydratase: SCHCODRAFT_02541718 (SCHCO_02541718).
- Lathosterol <=> 7-Dehydrocholesterol. Lathosterol + 2 Ferrocytochrome b5 + Oxygen + 2 H+ <=> 7-Dehydrocholesterol + 2 Ferricytochrome b5 + 2 H2O (R07215, EC 1.14.19.20). Catalysed by Delta7-sterol 5-desaturase: SCHCODRAFT_02543117, SCHCODRAFT_02632253.
- Very-long-chain (3R)-3-hydroxyacyl-CoA <=> Very-long-chain 3-oxoacyl-CoA. Very-long-chain (3R)-3-hydroxyacyl-CoA + NADP+ <=> Very-long-chain 3-oxoacyl-CoA + NADPH + H+ (R10826, EC 1.1.1.330). Catalysed by 17beta-estradiol 17-dehydrogenase / very-long-chain 3-oxoacyl-CoA reductase: SCHCODRAFT_02631715 (SCHCO_02631715).
- Very-long-chain (3R)-3-hydroxyacyl-CoA <=> Very-long-chain trans-2,3-dehydroacyl-CoA. Very-long-chain (3R)-3-hydroxyacyl-CoA <=> Very-long-chain trans-2,3-dehydroacyl-CoA + H2O (R10827, EC 4.2.1.134). Catalysed by very-long-chain (3R)-3-hydroxyacyl-CoA dehydratase: SCHCODRAFT_02703282 (SCHCO_02703282).
- Very-long-chain trans-2,3-dehydroacyl-CoA <=> Very-long-chain acyl-CoA. Very-long-chain acyl-CoA + NADP+ <=> Very-long-chain trans-2,3-dehydroacyl-CoA + NADPH + H+ (R10828, EC 1.3.1.93). Catalysed by very-long-chain enoyl-CoA reductase: SCHCODRAFT_02626626 (SCHCO_02626626).
- UDP-glucose <=> D-Glucose 1-phosphate. UTP + D-Glucose 1-phosphate <=> Diphosphate + UDP-glucose (R00289, EC 2.7.7.9). Catalysed by UTP--glucose-1-phosphate uridylyltransferase: SCHCODRAFT_02509686 (SCHCO_02509686), SCHCODRAFT_02635040 (SCHCO_02635040).
- UDP-glucose <=> Amylose. UDP-glucose + Amylose <=> UDP + Amylose (R00292, EC 2.4.1.11). Catalysed by glycogen synthase: SCHCODRAFT_02629739 (SCHCO_02629739); glycogenin: SCHCODRAFT_02565065 (SCHCO_02565065).
- D-Fructose <=> D-Fructose 6-phosphate. ATP + D-Fructose <=> ADP + D-Fructose 6-phosphate (R00760, EC 2.7.1.1). Catalysed by hexokinase: SCHCODRAFT_02616310, SCHCODRAFT_02624360.
- Sucrose <=> D-Fructose. Sucrose + H2O <=> D-Fructose + D-Glucose (R00801, EC 3.2.1.20, 3.2.1.26). Catalysed by alpha-glucosidase: SCHCODRAFT_02604109 (SCHCO_02604109), SCHCODRAFT_02638783 (SCHCO_02638783), SCHCODRAFT_02660733 (SCHCO_02660733); beta-fructofuranosidase: SCHCODRAFT_064850 (SCHCO_064850).
- UDP-glucose <=> alpha,alpha'-Trehalose 6-phosphate. UDP-glucose + alpha-D-Glucose 6-phosphate <=> UDP + alpha,alpha'-Trehalose 6-phosphate (R02737, EC 2.4.1.15). Catalysed by trehalose 6-phosphate synthase: SCHCODRAFT_02367793 (SCHCO_02367793); trehalose 6-phosphate synthase/phosphatase: SCHCODRAFT_02641195 (SCHCO_02641195).
- alpha,alpha'-Trehalose 6-phosphate <=> alpha,alpha-Trehalose. alpha,alpha'-Trehalose 6-phosphate + H2O <=> alpha,alpha-Trehalose + Orthophosphate (R02778, EC 3.1.3.12). Catalysed by trehalose 6-phosphate synthase/phosphatase: SCHCODRAFT_02641195.
- (S)-3-Methyl-2-oxopentanoic acid + Enzyme N6-(lipoyl)lysine <=> [Dihydrolipoyllysine-residue (2-methylpropanoyl)transferase] S-(2-methylbutanoyl)dihydrolipoyllysine + CO2 (R04225, EC 1.2.4.4). Catalysed by 2-oxoisovalerate dehydrogenase E1 component subunit alpha: SCHCODRAFT_02616011 (SCHCO_02616011); 2-oxoisovalerate dehydrogenase E1 component subunit beta: SCHCODRAFT_02607837 (SCHCO_02607837).
- Episterol + 2 Ferrocytochrome b5 + Oxygen + 2 H+ <=> 5,7,24(28)-Ergostatrienol + 2 Ferricytochrome b5 + 2 H2O (R07505). Catalysed by Delta7-sterol 5-desaturase: SCHCODRAFT_02543117, SCHCODRAFT_02632253.
- Enzyme N6-(dihydrolipoyl)lysine + NAD+ <=> Enzyme N6-(lipoyl)lysine + NADH + H+ (R07618, EC 1.8.1.4). Catalysed by dihydrolipoyl dehydrogenase: SCHCODRAFT_02643648.

[Other genes on the map]
- SCHCODRAFT_02626643 (SCHCO_02626643): pyruvate decarboxylase [K01568; EC 4.1.1.1]
- SCHCODRAFT_02637783 (SCHCO_02637783): pyruvate decarboxylase [K01568; EC 4.1.1.1]
- SCHCODRAFT_02604923 (SCHCO_02604923): uncharacterized protein [K10531; EC 1.14.13.195, 1.14.13.196]
- SCHCODRAFT_02637318 (SCHCO_02637318): AAT-domain-containing protein [K19200]
- SCHCODRAFT_02620269 (SCHCO_02620269): PLP-dependent transferase [K20247; EC 4.4.1.36]
- SCHCODRAFT_02622385 (SCHCO_02622385): PLP-dependent transferase [K20247; EC 4.4.1.36]
- SCHCODRAFT_02728826 (SCHCO_02728826): PLP-dependent transferase [K20247; EC 4.4.1.36]

The pathway described above: Biosynthesis of secondary metabolites - Schizophyllum commune
KEGG pathway scm01110

[Modules complete in this genome]
- Valine/isoleucine biosynthesis, pyruvate => valine / 2-oxobutanoate => isoleucine (M00019)
- Shikimate pathway, phosphoenolpyruvate + erythrose-4P => chorismate (M00022)
- Tryptophan biosynthesis, chorismate => tryptophan (M00023)
- C10-C20 isoprenoid biosynthesis, non-plant eukaryotes (M00367)
- Histidine biosynthesis, PRPP => histidine (M00026)
- Glyoxylate cycle (M00012)
- Threonine biosynthesis, aspartate => homoserine => threonine (M00018)
- Leucine biosynthesis, 2-oxoisovalerate => 2-oxoisocaproate (M00432)
- Heme biosynthesis, animals and fungi, glycine => heme (M00868)
- Ergothioneine biosynthesis, fungi, histidine => ergothioneine (M01061)
